Phenylalanine, tyrosine and tryptophan biosynthesis in an organism or community that the file does not name
Subsystem of The Consensus Genome-Scale Metabolic Model of Yeast (KingriderHossein/auxoyeast-repro), a genome-scale metabolic model of an organism or community that the file does not name. It holds 21 reactions and 14 genes.

1. 2-deoxy-D-arabino-heptulosonate 7-phosphate synthetase (r_0020), EC 2.5.1.54
   D-erythrose 4-phosphate + H2O + phosphoenolpyruvate => 7-phospho-2-dehydro-3-deoxy-D-arabino-heptonic acid + phosphate  (mitochondrion)
   Genes: ARO3 or ARO4

2. 3-deoxy-D-arabino-heptulosonate 7-phosphate synthetase (r_0042), EC 2.5.1.54
   D-erythrose 4-phosphate + H2O + phosphoenolpyruvate => 7-phospho-2-dehydro-3-deoxy-D-arabino-heptonic acid + phosphate  (cytoplasm)
   Genes: ARO4 or ARO3

3. 3-dehydroquinate synthase (r_0040), EC 1.1.1.25, 2.5.1.19, 2.7.1.71, 4.2.1.10, 4.2.3.4
   7-phospho-2-dehydro-3-deoxy-D-arabino-heptonic acid => 3-dehydroquinate + phosphate  (cytoplasm)
   Genes: ARO1

4. 3-dehydroquinate dehydratase (r_0039), EC 1.1.1.25, 2.5.1.19, 2.7.1.71, 4.2.1.10, 4.2.3.4
   3-dehydroquinate => 3-dehydroshikimate + H2O  (cytoplasm)
   Genes: ARO1

5. shikimate dehydrogenase (r_0996), EC 1.1.1.25, 2.5.1.19, 2.7.1.71, 4.2.1.10, 4.2.3.4
   3-dehydroshikimate + H+ + NADPH => NADP(+) + shikimate  (cytoplasm)
   Genes: ARO1

6. prephenate dehydrogenase (NADP) (r_0939), EC 1.3.1.13
   NADP(+) + prephenate => 3-(4-hydroxyphenyl)pyruvate + CO2 + NADPH  (cytoplasm)
   Genes: TYR1

7. tyrosine transaminase (r_2119), EC 2.6.1.57, 2.6.1.7
   3-(4-hydroxyphenyl)pyruvate + L-alanine <=> L-tyrosine + pyruvate  (cytoplasm)
   Genes: ARO9

8. phenylalanine transaminase (r_2117), EC 2.6.1.58, 2.6.1.7
   L-phenylalanine + pyruvate <=> keto-phenylpyruvate + L-alanine  (cytoplasm)
   Genes: ARO9
   Note: NOTES: MetaNetX ID curated (PR #220) | KEGG ID curated (PR #220)

9. phenylalanine transaminase (r_0851), EC 2.6.1.39, 2.6.1.57
   2-oxoglutarate + L-phenylalanine <=> keto-phenylpyruvate + L-glutamate  (cytoplasm)
   Genes: ARO8
   Note: NOTES: MetaNetX ID curated (PR #220)

10. tryptophan transaminase (r_2118), EC 2.6.1.57, 2.6.1.7
   keto-phenylpyruvate + L-tryptophan => indole-3-pyruvate + L-phenylalanine  (cytoplasm)
   Genes: ARO9

11. shikimate kinase (r_0997), EC 1.1.1.25, 2.5.1.19, 2.7.1.71, 4.2.1.10, 4.2.3.4
   ATP + shikimate => 3-phosphoshikimic acid + ADP + H+  (cytoplasm)
   Genes: ARO1

12. 3-phosphoshikimate 1-carboxyvinyltransferase (r_0065), EC 1.1.1.25, 2.5.1.19, 2.7.1.71, 4.2.1.10, 4.2.3.4
   3-phosphoshikimic acid + phosphoenolpyruvate => 5-O-(1-carboxyvinyl)-3-phosphoshikimic acid + phosphate  (cytoplasm)
   Genes: ARO1

13. chorismate synthase (r_0279), EC 4.2.3.5
   5-O-(1-carboxyvinyl)-3-phosphoshikimic acid => chorismate + phosphate  (cytoplasm)
   Genes: ARO2

14. anthranilate synthase (r_0203), EC 4.1.3.27
   chorismate + L-glutamine => anthranilate + H+ + L-glutamate + pyruvate  (cytoplasm)
   Genes: TRP2 and TRP3

15. anthranilate phosphoribosyltransferase (r_0202), EC 2.4.2.18
   anthranilate + PRPP => diphosphate + N-(5-phospho-beta-D-ribosyl)anthranilate  (cytoplasm)
   Genes: TRP4

16. phosphoribosylanthranilate isomerase (r_0913), EC 5.3.1.24
   N-(5-phospho-beta-D-ribosyl)anthranilate => 1-(2-carboxyphenylamino)-1-deoxy-D-ribulose 5-phosphate  (cytoplasm)
   Genes: TRP1

17. indole-3-glycerol-phosphate synthase (r_0566), EC 4.1.1.48, 4.1.3.27
   1-(2-carboxyphenylamino)-1-deoxy-D-ribulose 5-phosphate + H+ => 1-C-(indol-3-yl)glycerol 3-phosphate + CO2 + H2O  (cytoplasm)
   Genes: TRP3

18. tryptophan synthase (indoleglycerol phosphate) (r_1055), EC 4.2.1.20
   1-C-(indol-3-yl)glycerol 3-phosphate + L-serine => glyceraldehyde 3-phosphate + H2O + L-tryptophan  (cytoplasm)
   Genes: TRP5

19. tryptophan transaminase (r_1056), EC 2.6.1.39, 2.6.1.57
   2-oxoglutarate + L-tryptophan => indole-3-pyruvate + L-glutamate  (cytoplasm)
   Genes: ARO8

20. chorismate mutase (r_0278), EC 5.4.99.5
   chorismate => prephenate  (cytoplasm)
   Genes: ARO7

21. prephenate dehydratase (r_0938), EC 4.2.1.51
   H+ + prephenate => CO2 + H2O + keto-phenylpyruvate  (cytoplasm)
   Genes: PHA2
   Note: NOTES: MetaNetX ID curated (PR #220)